Path2Models BMID000000142799: Arginine and proline metabolism
Organism: Lactobacillus buchneri CD034
30 reactions and 22 genes.
The model assigns no subsystems; reactions are grouped by the KEGG pathway of their KEGG reaction, so a group may be only a fragment of its pathway. Arrows are two-way because the pipeline did not curate directions.

1. L-Glutamate:ammonia ligase (ADP-forming), EC 6.3.1.2
   H(+) + L-glutamine zwitterion + ADP + phosphate <=> NH4(+) + ATP + L-glutamate  (intracellular)
   Genes: LBUCD034_1294
   KEGG R00253

2. L-Glutamate:NADP+ oxidoreductase (deaminating), EC 1.4.1.13, 1.4.1.2, 1.4.1.3, 1.4.1.4
   H2O + NADP(+) + L-glutamate <=> H(+) + NH4(+) + 2-oxoglutarate + NADPH  (intracellular)
   Genes: LBUCD034_0216
   KEGG R00248

3. L-glutamate:NAD+ oxidoreductase (deaminating), EC 1.4.1.2, 1.4.1.3, 1.4.1.4
   H2O + NAD(+) + L-glutamate <=> H(+) + NADH(2-) + NH4(+) + 2-oxoglutarate  (intracellular)
   Genes: LBUCD034_0216
   KEGG R00243

4. L-Proline:NAD+ 5-oxidoreductase, EC 1.5.1.2, 1.5.99.8
   H(+) + H(+) + NADH(2-) + (S)-1-pyrroline-5-carboxylate <=> L-proline + NAD(+)  (intracellular)
   Genes: LBUCD034_1555
   KEGG R01248

5. trans-4-Hydroxy-L-proline:NAD+ 5-oxidoreductase, EC 1.5.1.12, 1.5.1.2
   H(+) + H(+) + NADH(2-) + 1-pyrroline-3-hydroxy-5-carboxylate <=> NAD(+) + trans-4-hydroxy-L-proline zwitterion  (intracellular)
   Genes: LBUCD034_1555
   KEGG R03291

6. trans-4-Hydroxy-L-proline:NADP+ 5-oxidoreductase, EC 1.5.1.12, 1.5.1.2
   H(+) + H(+) + NADPH + 1-pyrroline-3-hydroxy-5-carboxylate <=> NADP(+) + trans-4-hydroxy-L-proline zwitterion  (intracellular)
   Genes: LBUCD034_1555
   KEGG R03293

7. trans-4-Hydroxy-L-proline:(acceptor) oxidoreductase, EC 1.5.-.-, 1.5.1.12, 1.5.99.8
   H(+) + FADH2 + 1-pyrroline-3-hydroxy-5-carboxylate <=> trans-4-hydroxy-L-proline zwitterion + FAD  (intracellular)
   Genes: LBUCD034_1555
   KEGG R03295

8. N-acetyl-L-glutamate-5-semialdehyde:NADP+ 5-oxidoreductase (phosphrylating), EC 1.2.1.38
   H(+) + N-acetyl-L-gamma-glutamyl phosphate(3-) + NADPH <=> 2-acetamido-5-oxopentanoate + NADP(+) + phosphate  (intracellular)
   Genes: LBUCD034_1854
   KEGG R03443

9. L-Proline:NADP+ 5-oxidoreductase, EC 1.5.1.2
   2 H(+) + (S)-1-pyrroline-5-carboxylate + NADPH <=> L-proline + NADP(+)  (intracellular)
   Genes: LBUCD034_1555
   KEGG R01251

10. L-glutamate-5-semialdehyde:NADP+ 5-oxidoreductase (phosphorylating), EC 1.2.1.41
   H(+) + L-gamma-glutamyl phosphate(2-) + NADPH <=> L-glutamic 5-semialdehyde zwitterion + NADP(+) + phosphate  (intracellular)
   Genes: LBUCD034_2089
   KEGG R03313

11. L-Arginine,NADPH:oxygen oxidoreductase (nitric-oxide-forming), EC 1.14.13.165, 1.14.13.39
   4 H2O + 2 L-citrulline zwitterion + 2 nitric oxide + 3 NADP(+) <=> H(+) + 4 dioxygen + 3 NADPH + 2 L-argininium(1+)  (intracellular)
   Genes: LBUCD034_0504
   KEGG R00557

12. 2-(Nomega-L-arginino)succinate arginine-lyase (fumarate-forming), EC 4.3.2.1
   L-argininium(1+) + fumarate(2-) <=> (N(omega)-L-arginino)succinate(1-)  (intracellular)
   Genes: LBUCD034_0807
   KEGG R01086

13. L-Citrulline:L-aspartate ligase (AMP-forming), EC 6.3.4.5
   H(+) + diphosphate(3-) + AMP + (N(omega)-L-arginino)succinate(1-) <=> L-citrulline zwitterion + ATP + L-aspartate(1-)  (intracellular)
   Genes: LBUCD034_0806
   KEGG R01954

14. Carbamoyl-phosphate:L-ornithine carbamoyltransferase, EC 2.1.3.3
   H(+) + L-citrulline zwitterion + phosphate <=> L-ornithinium(1+) + carbamoyl phosphate(2-)  (intracellular)
   Genes: LBUCD034_0505
   KEGG R01398

15. N2-Acetyl-L-ornithine amidohydrolase, EC 3.5.1.14, 3.5.1.16
   H2O + N(2)-acetyl-L-ornithine zwitterion <=> L-ornithinium(1+) + acetate  (intracellular)
   Genes: LBUCD034_2449 or LBUCD034_1853
   KEGG R00669

16. N2-Acetyl-L-ornithine:L-glutamate N-acetyltransferase, EC 2.3.1.35
   L-ornithinium(1+) + N-acetyl-L-glutamate(2-) <=> N(2)-acetyl-L-ornithine zwitterion + L-glutamate  (intracellular)
   Genes: LBUCD034_1853 or LBUCD034_2449
   KEGG R02282

17. acetyl-CoA:L-glutamate N-acetyltransferase, EC 2.1.4.1, 2.3.1.1
   H(+) + CoA + N-acetyl-L-glutamate(2-) <=> acetyl-CoA(4-) + L-glutamate  (intracellular)
   Genes: LBUCD034_1853
   KEGG R00259

18. ATP:L-glutamate 5-phosphotransferase, EC 2.7.2.11
   ATP + L-glutamate <=> L-gamma-glutamyl phosphate(2-) + ADP  (intracellular)
   Genes: LBUCD034_2088
   KEGG R00239

19. L-Glutamine amidohydrolase, EC 1.4.1.13, 1.4.7.1, 3.5.1.2, 3.5.1.38, 4.3.3.6, 6.3.5.4, 6.3.5.5
   H2O + L-glutamine zwitterion <=> NH4(+) + L-glutamate  (intracellular)
   Genes: LBUCD034_1294
   KEGG R00256

20. ATP:carbamate phosphotransferase, EC 2.7.2.2
   2 H(+) + carbamoyl phosphate(2-) + ADP <=> CO(2) + NH4(+) + ATP  (intracellular)
   Genes: LBUCD034_0097 or LBUCD034_0351 or LBUCD034_0506
   KEGG R00150

21. Carbon-dioxide:ammonia ligase (ADP-forming,carbamate-phosphorylating), EC 6.3.4.16
   3 H(+) + carbamoyl phosphate(2-) + 2 ADP + phosphate <=> CO(2) + NH4(+) + H2O + 2 ATP  (intracellular)
   Genes: LBUCD034_0097 or LBUCD034_0351 or LBUCD034_0506
   KEGG R00149

22. 4-Guanidinobutanamide amidohydrolase, EC 3.5.1.4
   H2O + 4-guanidiniumylbutanamide(1+) <=> 4-guanidinobutanoic acid zwitterion + NH4(+)  (intracellular)
   Genes: LBUCD034_2231
   KEGG R03180

23. Agmatine iminohydrolase, EC 3.5.3.12
   H2O + agmatinium(2+) <=> N-carbamoylputrescinium(1+) + NH4(+)  (intracellular)
   Genes: LBUCD034_0350
   KEGG R01416

24. L-Arginine iminohydrolase, EC 3.5.3.15, 3.5.3.6
   H2O + L-argininium(1+) <=> NH4(+) + L-citrulline zwitterion  (intracellular)
   Genes: LBUCD034_0504
   KEGG R00552

25. N-acetyl-L-citrulline amidohydrolase, EC 3.5.1.16, 3.5.1.-
   H2O + N-acetyl-L-citrullinate <=> L-citrulline zwitterion + acetate  (intracellular)
   Genes: LBUCD034_2449
   KEGG R09107

26. Creatinine iminohydrolase, EC 3.5.4.1, 3.5.4.21
   H(+) + creatinine + H2O <=> NH4(+) + N-methylhydantoin  (intracellular)
   Genes: LBUCD034_2133
   KEGG R02922

27. R00135, EC 3.4.11.5
   H2O + a peptide <=> L-proline + a peptide  (intracellular)
   Genes: LBUCD034_0416 or LBUCD034_1937
   KEGG R00135

28. L-proline:(acceptor) oxidoreductase, EC 1.5.99.8
   H(+) + AH2 + (S)-1-pyrroline-5-carboxylate <=> L-proline + an oxidized electron acceptor  (intracellular)
   Genes: LBUCD034_1555
   KEGG R01253

29. ATP:N-acetyl-L-glutamate 5-phosphotransferase, EC 2.7.2.8
   ATP + N-acetyl-L-glutamate(2-) <=> N-acetyl-L-gamma-glutamyl phosphate(3-) + ADP  (intracellular)
   Genes: LBUCD034_1852
   KEGG R02649

30. D-4-Hydroxy-2-oxoglutarate glyoxylate-lyase, EC 4.1.1.3, 4.1.2.14, 4.1.3.16
   pyruvate + glyoxylate <=> D-4-hydroxy-2-oxoglutarate  (intracellular)
   Genes: LBUCD034_0079
   KEGG R00471